# Metabolic pathways - Sphaerodactylus townsendi (Townsend's least gecko) (part 1 of 14)
KEGG pathway stow01100
Organism: Sphaerodactylus townsendi (Townsend's least gecko) (Eukaryotes > Animals > Reptiles > Squamata)
The steps and any description are KEGG's general ones. This genome's genes are matched to them by orthology.
Class: Pathway map

## Fatty acid biosynthesis, elongation (module M00083, complete in this genome)
Step 1: Acetyl-[acyl-carrier protein] + Malonyl-[acyl-carrier protein] <=> Acetoacetyl-[acp]. Acetyl-[acyl-carrier protein] + Malonyl-[acyl-carrier protein] <=> Acetoacetyl-[acp] + CO2 + Acyl-carrier protein (R04355, EC 2.3.1.179, 2.3.1.85). Catalysed by fatty acid synthase, animal type: FASN (125428348); 3-oxoacyl-[acyl-carrier-protein] synthase II: OXSM (125440902).
Step 2: Acetoacetyl-[acp] <=> (3R)-3-Hydroxybutanoyl-[acyl-carrier protein]. (3R)-3-Hydroxybutanoyl-[acyl-carrier protein] + NADP+ <=> Acetoacetyl-[acp] + NADPH + H+ (R04533, EC 2.3.1.85, 1.1.1.-). Catalysed by fatty acid synthase, animal type: FASN; carbonyl reductase 4 / 3-oxoacyl-[acyl-carrier protein] reductase beta subunit: CBR4 (125440262).
Step 3: (3R)-3-Hydroxybutanoyl-[acyl-carrier protein] <=> But-2-enoyl-[acyl-carrier protein]. (3R)-3-Hydroxybutanoyl-[acyl-carrier protein] <=> But-2-enoyl-[acyl-carrier protein] + H2O (R04428, EC 2.3.1.85, 4.2.1.-). Catalysed by fatty acid synthase, animal type: FASN; 3-hydroxyacyl-thioester dehydratase, animal type: HTD2 (125430321).
Step 4: But-2-enoyl-[acyl-carrier protein] <=> Butyryl-[acp]. Butyryl-[acp] + NADP+ <=> But-2-enoyl-[acyl-carrier protein] + NADPH + H+ (R04430, EC 2.3.1.85, 1.3.1.-). Catalysed by fatty acid synthase, animal type: FASN; mitochondrial enoyl-[acyl-carrier protein] reductase / trans-2-enoyl-CoA reductase: MECR (125435677).
Step 5: Butyryl-[acp] + Malonyl-[acyl-carrier protein] <=> 3-Oxohexanoyl-[acp]. Butyryl-[acp] + Malonyl-[acyl-carrier protein] <=> 3-Oxohexanoyl-[acp] + CO2 + Acyl-carrier protein (R04952, EC 2.3.1.179, 2.3.1.85). Catalysed by fatty acid synthase, animal type: FASN; 3-oxoacyl-[acyl-carrier-protein] synthase II: OXSM.
Step 6: 3-Oxohexanoyl-[acp] <=> (3R)-3-Hydroxyhexanoyl-[acyl-carrier protein]. (3R)-3-Hydroxyhexanoyl-[acyl-carrier protein] + NADP+ <=> 3-Oxohexanoyl-[acp] + NADPH + H+ (R04953, EC 2.3.1.85, 1.1.1.-). Catalysed by fatty acid synthase, animal type: FASN; carbonyl reductase 4 / 3-oxoacyl-[acyl-carrier protein] reductase beta subunit: CBR4.
Step 7: (3R)-3-Hydroxyhexanoyl-[acyl-carrier protein] <=> trans-Hex-2-enoyl-[acp]. (3R)-3-Hydroxyhexanoyl-[acyl-carrier protein] <=> trans-Hex-2-enoyl-[acp] + H2O (R04954, EC 2.3.1.85, 4.2.1.-). Catalysed by fatty acid synthase, animal type: FASN; 3-hydroxyacyl-thioester dehydratase, animal type: HTD2.
Step 8: trans-Hex-2-enoyl-[acp] <=> Hexanoyl-[acp]. Hexanoyl-[acp] + NADP+ <=> trans-Hex-2-enoyl-[acp] + NADPH + H+ (R04956, EC 2.3.1.85, 1.3.1.-). Catalysed by fatty acid synthase, animal type: FASN; mitochondrial enoyl-[acyl-carrier protein] reductase / trans-2-enoyl-CoA reductase: MECR.
Step 9: Hexanoyl-[acp] + Malonyl-[acyl-carrier protein] <=> 3-Oxooctanoyl-[acp]. Hexanoyl-[acp] + Malonyl-[acyl-carrier protein] <=> 3-Oxooctanoyl-[acp] + CO2 + Acyl-carrier protein (R04957, EC 2.3.1.179, 2.3.1.85). Catalysed by fatty acid synthase, animal type: FASN; 3-oxoacyl-[acyl-carrier-protein] synthase II: OXSM.
Step 10: 3-Oxooctanoyl-[acp] <=> (3R)-3-Hydroxyoctanoyl-[acyl-carrier protein]. (3R)-3-Hydroxyoctanoyl-[acyl-carrier protein] + NADP+ <=> 3-Oxooctanoyl-[acp] + NADPH + H+ (R04536, EC 2.3.1.85, 1.1.1.-). Catalysed by fatty acid synthase, animal type: FASN; carbonyl reductase 4 / 3-oxoacyl-[acyl-carrier protein] reductase beta subunit: CBR4.
Step 11: (3R)-3-Hydroxyoctanoyl-[acyl-carrier protein] <=> trans-Oct-2-enoyl-[acp]. (3R)-3-Hydroxyoctanoyl-[acyl-carrier protein] <=> trans-Oct-2-enoyl-[acp] + H2O (R04537, EC 2.3.1.85, 4.2.1.-). Catalysed by fatty acid synthase, animal type: FASN; 3-hydroxyacyl-thioester dehydratase, animal type: HTD2.
Step 12: trans-Oct-2-enoyl-[acp] <=> Octanoyl-[acp]. Octanoyl-[acp] + NADP+ <=> trans-Oct-2-enoyl-[acp] + NADPH + H+ (R04959, EC 2.3.1.85, 1.3.1.-). Catalysed by fatty acid synthase, animal type: FASN; mitochondrial enoyl-[acyl-carrier protein] reductase / trans-2-enoyl-CoA reductase: MECR.
Step 13: Octanoyl-[acp] + Malonyl-[acyl-carrier protein] <=> 3-Oxodecanoyl-[acp]. Octanoyl-[acp] + Malonyl-[acyl-carrier protein] <=> 3-Oxodecanoyl-[acp] + CO2 + Acyl-carrier protein (R04960, EC 2.3.1.179, 2.3.1.85). Catalysed by fatty acid synthase, animal type: FASN; 3-oxoacyl-[acyl-carrier-protein] synthase II: OXSM.
Step 14: 3-Oxodecanoyl-[acp] <=> (3R)-3-Hydroxydecanoyl-[acyl-carrier protein]. (3R)-3-Hydroxydecanoyl-[acyl-carrier protein] + NADP+ <=> 3-Oxodecanoyl-[acp] + NADPH (R04534, EC 2.3.1.85, 1.1.1.-). Catalysed by fatty acid synthase, animal type: FASN; carbonyl reductase 4 / 3-oxoacyl-[acyl-carrier protein] reductase beta subunit: CBR4.
Step 15: (3R)-3-Hydroxydecanoyl-[acyl-carrier protein] <=> trans-Dec-2-enoyl-[acp]. (3R)-3-Hydroxydecanoyl-[acyl-carrier protein] <=> trans-Dec-2-enoyl-[acp] + H2O (R04535, EC 2.3.1.85, 4.2.1.-). Catalysed by fatty acid synthase, animal type: FASN; 3-hydroxyacyl-thioester dehydratase, animal type: HTD2.
Step 16: trans-Dec-2-enoyl-[acp] <=> Decanoyl-[acp]. Decanoyl-[acp] + NADP+ <=> trans-Dec-2-enoyl-[acp] + NADPH + H+ (R04962, EC 2.3.1.85, 1.3.1.-). Catalysed by fatty acid synthase, animal type: FASN; mitochondrial enoyl-[acyl-carrier protein] reductase / trans-2-enoyl-CoA reductase: MECR.
Step 17: Decanoyl-[acp] + Malonyl-[acyl-carrier protein] <=> 3-Oxododecanoyl-[acp]. Decanoyl-[acp] + Malonyl-[acyl-carrier protein] <=> 3-Oxododecanoyl-[acp] + CO2 + Acyl-carrier protein (R04963, EC 2.3.1.179, 2.3.1.85). Catalysed by fatty acid synthase, animal type: FASN; 3-oxoacyl-[acyl-carrier-protein] synthase II: OXSM.
Step 18: 3-Oxododecanoyl-[acp] <=> (3R)-3-Hydroxydodecanoyl-[acyl-carrier protein]. (3R)-3-Hydroxydodecanoyl-[acyl-carrier protein] + NADP+ <=> 3-Oxododecanoyl-[acp] + NADPH + H+ (R04964, EC 2.3.1.85, 1.1.1.-). Catalysed by fatty acid synthase, animal type: FASN; carbonyl reductase 4 / 3-oxoacyl-[acyl-carrier protein] reductase beta subunit: CBR4.
Step 19: (3R)-3-Hydroxydodecanoyl-[acyl-carrier protein] <=> trans-Dodec-2-enoyl-[acp]. (3R)-3-Hydroxydodecanoyl-[acyl-carrier protein] <=> trans-Dodec-2-enoyl-[acp] + H2O (R04965, EC 2.3.1.85, 4.2.1.-). Catalysed by fatty acid synthase, animal type: FASN; 3-hydroxyacyl-thioester dehydratase, animal type: HTD2.
Step 20: trans-Dodec-2-enoyl-[acp] <=> Dodecanoyl-[acyl-carrier protein]. Dodecanoyl-[acyl-carrier protein] + NADP+ <=> trans-Dodec-2-enoyl-[acp] + NADPH + H+ (R04725, EC 2.3.1.85, 1.3.1.-). Catalysed by fatty acid synthase, animal type: FASN; mitochondrial enoyl-[acyl-carrier protein] reductase / trans-2-enoyl-CoA reductase: MECR.
Step 21: Dodecanoyl-[acyl-carrier protein] + Malonyl-[acyl-carrier protein] <=> 3-Oxotetradecanoyl-[acp]. Dodecanoyl-[acyl-carrier protein] + Malonyl-[acyl-carrier protein] <=> 3-Oxotetradecanoyl-[acp] + CO2 + Acyl-carrier protein (R04726, EC 2.3.1.179, 2.3.1.85). Catalysed by fatty acid synthase, animal type: FASN; 3-oxoacyl-[acyl-carrier-protein] synthase II: OXSM.
Step 22: 3-Oxotetradecanoyl-[acp] <=> (3R)-3-Hydroxytetradecanoyl-[acyl-carrier protein]. (3R)-3-Hydroxytetradecanoyl-[acyl-carrier protein] + NADP+ <=> 3-Oxotetradecanoyl-[acp] + NADPH + H+ (R04566, EC 2.3.1.85, 1.1.1.-). Catalysed by fatty acid synthase, animal type: FASN; carbonyl reductase 4 / 3-oxoacyl-[acyl-carrier protein] reductase beta subunit: CBR4.
Step 23: (3R)-3-Hydroxytetradecanoyl-[acyl-carrier protein] <=> trans-Tetradec-2-enoyl-[acp]. (3R)-3-Hydroxytetradecanoyl-[acyl-carrier protein] <=> trans-Tetradec-2-enoyl-[acp] + H2O (R04568, EC 2.3.1.85, 4.2.1.-). Catalysed by fatty acid synthase, animal type: FASN; 3-hydroxyacyl-thioester dehydratase, animal type: HTD2.
Step 24: trans-Tetradec-2-enoyl-[acp] <=> Tetradecanoyl-[acp]. Tetradecanoyl-[acp] + NADP+ <=> trans-Tetradec-2-enoyl-[acp] + NADPH + H+ (R04967, EC 2.3.1.85, 1.3.1.-). Catalysed by fatty acid synthase, animal type: FASN; mitochondrial enoyl-[acyl-carrier protein] reductase / trans-2-enoyl-CoA reductase: MECR.
Step 25: Tetradecanoyl-[acp] + Malonyl-[acyl-carrier protein] <=> 3-Oxohexadecanoyl-[acp]. Tetradecanoyl-[acp] + Malonyl-[acyl-carrier protein] <=> 3-Oxohexadecanoyl-[acp] + CO2 + Acyl-carrier protein (R04968, EC 2.3.1.179, 2.3.1.85). Catalysed by fatty acid synthase, animal type: FASN; 3-oxoacyl-[acyl-carrier-protein] synthase II: OXSM.
Step 26: 3-Oxohexadecanoyl-[acp] <=> (3R)-3-Hydroxypalmitoyl-[acyl-carrier protein]. (3R)-3-Hydroxypalmitoyl-[acyl-carrier protein] + NADP+ <=> 3-Oxohexadecanoyl-[acp] + NADPH + H+ (R04543, EC 2.3.1.85, 1.1.1.-). Catalysed by fatty acid synthase, animal type: FASN; carbonyl reductase 4 / 3-oxoacyl-[acyl-carrier protein] reductase beta subunit: CBR4.
Step 27: (3R)-3-Hydroxypalmitoyl-[acyl-carrier protein] <=> trans-Hexadec-2-enoyl-[acp]. (3R)-3-Hydroxypalmitoyl-[acyl-carrier protein] <=> trans-Hexadec-2-enoyl-[acp] + H2O (R04544, EC 2.3.1.85, 4.2.1.-). Catalysed by fatty acid synthase, animal type: FASN; 3-hydroxyacyl-thioester dehydratase, animal type: HTD2.
Step 28: trans-Hexadec-2-enoyl-[acp] <=> Hexadecanoyl-[acp]. Hexadecanoyl-[acp] + NADP+ <=> trans-Hexadec-2-enoyl-[acp] + NADPH + H+ (R04970, EC 2.3.1.85, 1.3.1.-). Catalysed by fatty acid synthase, animal type: FASN; mitochondrial enoyl-[acyl-carrier protein] reductase / trans-2-enoyl-CoA reductase: MECR.

## beta-Oxidation (module M00087, complete in this genome)
Step 1: Palmitoyl-CoA <=> trans-Hexadec-2-enoyl-CoA. Palmitoyl-CoA + FAD <=> trans-Hexadec-2-enoyl-CoA + FADH2 (R01279, EC 1.3.3.6, 1.3.8.7, 1.3.8.8, 1.3.8.9). Catalysed by acyl-CoA oxidase: ACOX1 (125429137), ACOX3 (125440025); acyl-CoA dehydrogenase: ACADM (125433593); long-chain-acyl-CoA dehydrogenase: 125426189; very long chain acyl-CoA dehydrogenase: ACADVL (125445140).
Step 2: trans-Hexadec-2-enoyl-CoA <=> (S)-3-Hydroxyhexadecanoyl-CoA. (S)-3-Hydroxyhexadecanoyl-CoA <=> trans-Hexadec-2-enoyl-CoA + H2O (R04738, EC 4.2.1.17). Catalysed by enoyl-CoA hydratase: ECHS1 (125438393); enoyl-CoA hydratase / 3-hydroxyacyl-CoA dehydrogenase / 3,2-trans-enoyl-CoA isomerase: EHHADH (125438180); enoyl-CoA hydratase / long-chain 3-hydroxyacyl-CoA dehydrogenase: HADHA (125443944).
Step 3: (S)-3-Hydroxyhexadecanoyl-CoA <=> 3-Oxopalmitoyl-CoA. (S)-3-Hydroxyhexadecanoyl-CoA + NAD+ <=> 3-Oxopalmitoyl-CoA + NADH + H+ (R04737, EC 1.1.1.211, 1.1.1.35). Catalysed by 3-hydroxyacyl-CoA dehydrogenase: HADH (125440342); enoyl-CoA hydratase / 3-hydroxyacyl-CoA dehydrogenase / 3,2-trans-enoyl-CoA isomerase: EHHADH; enoyl-CoA hydratase / long-chain 3-hydroxyacyl-CoA dehydrogenase: HADHA.
Step 4: 3-Oxopalmitoyl-CoA <=> Tetradecanoyl-CoA + Acetyl-CoA. Tetradecanoyl-CoA + Acetyl-CoA <=> CoA + 3-Oxopalmitoyl-CoA (R03991, EC 2.3.1.16). Catalysed by acetyl-CoA acyltransferase 2: ACAA2 (125436609); acetyl-CoA acyltransferase: HADHB (125443952).
Step 5: Tetradecanoyl-CoA <=> trans-Tetradec-2-enoyl-CoA. Tetradecanoyl-CoA + FAD <=> trans-Tetradec-2-enoyl-CoA + FADH2 (R03990, EC 1.3.3.6, 1.3.8.7, 1.3.8.8, 1.3.8.9). Catalysed by acyl-CoA oxidase: ACOX1, ACOX3; acyl-CoA dehydrogenase: ACADM; long-chain-acyl-CoA dehydrogenase: 125426189; very long chain acyl-CoA dehydrogenase: ACADVL.
Step 6: trans-Tetradec-2-enoyl-CoA <=> (S)-3-Hydroxytetradecanoyl-CoA. (S)-3-Hydroxytetradecanoyl-CoA <=> trans-Tetradec-2-enoyl-CoA + H2O (R04740, EC 4.2.1.17). Catalysed by enoyl-CoA hydratase: ECHS1; enoyl-CoA hydratase / 3-hydroxyacyl-CoA dehydrogenase / 3,2-trans-enoyl-CoA isomerase: EHHADH; enoyl-CoA hydratase / long-chain 3-hydroxyacyl-CoA dehydrogenase: HADHA.
Step 7: (S)-3-Hydroxytetradecanoyl-CoA <=> 3-Oxotetradecanoyl-CoA. (S)-3-Hydroxytetradecanoyl-CoA + NAD+ <=> 3-Oxotetradecanoyl-CoA + NADH (R04739, EC 1.1.1.211, 1.1.1.35). Catalysed by 3-hydroxyacyl-CoA dehydrogenase: HADH; enoyl-CoA hydratase / 3-hydroxyacyl-CoA dehydrogenase / 3,2-trans-enoyl-CoA isomerase: EHHADH; enoyl-CoA hydratase / long-chain 3-hydroxyacyl-CoA dehydrogenase: HADHA.
Step 8: 3-Oxotetradecanoyl-CoA <=> Lauroyl-CoA + Acetyl-CoA. Lauroyl-CoA + Acetyl-CoA <=> CoA + 3-Oxotetradecanoyl-CoA (R03858, EC 2.3.1.16). Catalysed by acetyl-CoA acyltransferase 2: ACAA2; acetyl-CoA acyltransferase: HADHB.
Step 9: Lauroyl-CoA <=> 2-trans-Dodecenoyl-CoA. Lauroyl-CoA + FAD <=> 2-trans-Dodecenoyl-CoA + FADH2 (R03857, EC 1.3.3.6, 1.3.8.7, 1.3.8.8). Catalysed by acyl-CoA oxidase: ACOX1, ACOX3; acyl-CoA dehydrogenase: ACADM; long-chain-acyl-CoA dehydrogenase: 125426189.
Step 10: 2-trans-Dodecenoyl-CoA <=> (S)-3-Hydroxydodecanoyl-CoA. (S)-3-Hydroxydodecanoyl-CoA <=> 2-trans-Dodecenoyl-CoA + H2O (R04170, EC 4.2.1.17). Catalysed by enoyl-CoA hydratase: ECHS1; enoyl-CoA hydratase / 3-hydroxyacyl-CoA dehydrogenase / 3,2-trans-enoyl-CoA isomerase: EHHADH; enoyl-CoA hydratase / long-chain 3-hydroxyacyl-CoA dehydrogenase: HADHA.
Step 11: (S)-3-Hydroxydodecanoyl-CoA <=> 3-Oxododecanoyl-CoA. (S)-3-Hydroxydodecanoyl-CoA + NAD+ <=> 3-Oxododecanoyl-CoA + NADH + H+ (R04741, EC 1.1.1.211, 1.1.1.35). Catalysed by 3-hydroxyacyl-CoA dehydrogenase: HADH; enoyl-CoA hydratase / 3-hydroxyacyl-CoA dehydrogenase / 3,2-trans-enoyl-CoA isomerase: EHHADH; enoyl-CoA hydratase / long-chain 3-hydroxyacyl-CoA dehydrogenase: HADHA.
Step 12: 3-Oxododecanoyl-CoA <=> Decanoyl-CoA + Acetyl-CoA. Decanoyl-CoA + Acetyl-CoA <=> CoA + 3-Oxododecanoyl-CoA (R04742, EC 2.3.1.16). Catalysed by acetyl-CoA acyltransferase 2: ACAA2; acetyl-CoA acyltransferase: HADHB.
Step 13: Decanoyl-CoA <=> trans-Dec-2-enoyl-CoA. Decanoyl-CoA + FAD <=> trans-Dec-2-enoyl-CoA + FADH2 (R04754, EC 1.3.3.6, 1.3.8.7, 1.3.8.8). Catalysed by acyl-CoA oxidase: ACOX1, ACOX3; acyl-CoA dehydrogenase: ACADM; long-chain-acyl-CoA dehydrogenase: 125426189.
Step 14: trans-Dec-2-enoyl-CoA <=> (S)-Hydroxydecanoyl-CoA. (S)-Hydroxydecanoyl-CoA <=> trans-Dec-2-enoyl-CoA + H2O (R04744, EC 4.2.1.17). Catalysed by enoyl-CoA hydratase: ECHS1; enoyl-CoA hydratase / 3-hydroxyacyl-CoA dehydrogenase / 3,2-trans-enoyl-CoA isomerase: EHHADH; enoyl-CoA hydratase / long-chain 3-hydroxyacyl-CoA dehydrogenase: HADHA.
Step 15: (S)-Hydroxydecanoyl-CoA <=> 3-Oxodecanoyl-CoA. (S)-Hydroxydecanoyl-CoA + NAD+ <=> 3-Oxodecanoyl-CoA + NADH + H+ (R04743, EC 1.1.1.211, 1.1.1.35). Catalysed by 3-hydroxyacyl-CoA dehydrogenase: HADH; enoyl-CoA hydratase / 3-hydroxyacyl-CoA dehydrogenase / 3,2-trans-enoyl-CoA isomerase: EHHADH; enoyl-CoA hydratase / long-chain 3-hydroxyacyl-CoA dehydrogenase: HADHA.
Step 16: 3-Oxodecanoyl-CoA <=> Octanoyl-CoA + Acetyl-CoA. Octanoyl-CoA + Acetyl-CoA <=> CoA + 3-Oxodecanoyl-CoA (R03778, EC 2.3.1.16). Catalysed by acetyl-CoA acyltransferase 2: ACAA2; acetyl-CoA acyltransferase: HADHB.
Step 17: Octanoyl-CoA <=> trans-Oct-2-enoyl-CoA. Octanoyl-CoA + FAD <=> trans-Oct-2-enoyl-CoA + FADH2 (R03777, EC 1.3.3.6, 1.3.8.7, 1.3.8.8). Catalysed by acyl-CoA oxidase: ACOX1, ACOX3; acyl-CoA dehydrogenase: ACADM; long-chain-acyl-CoA dehydrogenase: 125426189.
Step 18: trans-Oct-2-enoyl-CoA <=> (S)-3-Hydroxyoctanoyl-CoA. (S)-3-Hydroxyoctanoyl-CoA <=> trans-Oct-2-enoyl-CoA + H2O (R04746, EC 4.2.1.17). Catalysed by enoyl-CoA hydratase: ECHS1; enoyl-CoA hydratase / 3-hydroxyacyl-CoA dehydrogenase / 3,2-trans-enoyl-CoA isomerase: EHHADH; enoyl-CoA hydratase / long-chain 3-hydroxyacyl-CoA dehydrogenase: HADHA.
Step 19: (S)-3-Hydroxyoctanoyl-CoA <=> 3-Oxooctanoyl-CoA. (S)-3-Hydroxyoctanoyl-CoA + NAD+ <=> 3-Oxooctanoyl-CoA + NADH + H+ (R04745, EC 1.1.1.211, 1.1.1.35). Catalysed by 3-hydroxyacyl-CoA dehydrogenase: HADH; enoyl-CoA hydratase / 3-hydroxyacyl-CoA dehydrogenase / 3,2-trans-enoyl-CoA isomerase: EHHADH; enoyl-CoA hydratase / long-chain 3-hydroxyacyl-CoA dehydrogenase: HADHA.
Step 20: 3-Oxooctanoyl-CoA <=> Hexanoyl-CoA + Acetyl-CoA. Hexanoyl-CoA + Acetyl-CoA <=> CoA + 3-Oxooctanoyl-CoA (R04747, EC 2.3.1.16). Catalysed by acetyl-CoA acyltransferase 2: ACAA2; acetyl-CoA acyltransferase: HADHB.
Step 21: Hexanoyl-CoA <=> trans-Hex-2-enoyl-CoA. Hexanoyl-CoA + FAD <=> trans-Hex-2-enoyl-CoA + FADH2 (R04751, EC 1.3.3.6, 1.3.8.1, 1.3.8.5, 1.3.8.7, 1.3.8.8). Catalysed by acyl-CoA oxidase: ACOX1, ACOX3; butyryl-CoA dehydrogenase: ACADS (125443138); acyl-CoA dehydrogenase: ACADM; long-chain-acyl-CoA dehydrogenase: 125426189; short-chain 2-methylacyl-CoA dehydrogenase: ACADSB (125438042).
Step 22: trans-Hex-2-enoyl-CoA <=> (S)-Hydroxyhexanoyl-CoA. (S)-Hydroxyhexanoyl-CoA <=> trans-Hex-2-enoyl-CoA + H2O (R04749, EC 4.2.1.17). Catalysed by enoyl-CoA hydratase: ECHS1; enoyl-CoA hydratase / 3-hydroxyacyl-CoA dehydrogenase / 3,2-trans-enoyl-CoA isomerase: EHHADH; enoyl-CoA hydratase / long-chain 3-hydroxyacyl-CoA dehydrogenase: HADHA.
Step 23: (S)-Hydroxyhexanoyl-CoA <=> 3-Oxohexanoyl-CoA. (S)-Hydroxyhexanoyl-CoA + NAD+ <=> 3-Oxohexanoyl-CoA + NADH + H+ (R04748, EC 1.1.1.211, 1.1.1.35). Catalysed by 3-hydroxyacyl-CoA dehydrogenase: HADH; enoyl-CoA hydratase / 3-hydroxyacyl-CoA dehydrogenase / 3,2-trans-enoyl-CoA isomerase: EHHADH; enoyl-CoA hydratase / long-chain 3-hydroxyacyl-CoA dehydrogenase: HADHA.
Step 24: 3-Oxohexanoyl-CoA <=> Butanoyl-CoA + Acetyl-CoA. Acetyl-CoA + Butanoyl-CoA <=> CoA + 3-Oxohexanoyl-CoA (R01177, EC 2.3.1.16, 2.3.1.9). Catalysed by acetyl-CoA C-acetyltransferase: ACAT2 (125428162), ACAT1 (125430893); acetyl-CoA acyltransferase 2: ACAA2; acetyl-CoA acyltransferase: HADHB.
Step 25: Butanoyl-CoA <=> Crotonoyl-CoA. Butanoyl-CoA + FAD <=> FADH2 + Crotonoyl-CoA (R01175, EC 1.3.3.6, 1.3.8.1, 1.3.8.7). Catalysed by acyl-CoA oxidase: ACOX1, ACOX3; butyryl-CoA dehydrogenase: ACADS; acyl-CoA dehydrogenase: ACADM; short-chain 2-methylacyl-CoA dehydrogenase: ACADSB.
Step 26: Crotonoyl-CoA <=> (S)-3-Hydroxybutanoyl-CoA. (S)-3-Hydroxybutanoyl-CoA <=> Crotonoyl-CoA + H2O (R03026, EC 4.2.1.17). Catalysed by enoyl-CoA hydratase: ECHS1; enoyl-CoA hydratase / 3-hydroxyacyl-CoA dehydrogenase / 3,2-trans-enoyl-CoA isomerase: EHHADH; enoyl-CoA hydratase / long-chain 3-hydroxyacyl-CoA dehydrogenase: HADHA.
Step 27: (S)-3-Hydroxybutanoyl-CoA <=> Acetoacetyl-CoA. (S)-3-Hydroxybutanoyl-CoA + NAD+ <=> Acetoacetyl-CoA + NADH + H+ (R01975, EC 1.1.1.35). Catalysed by 3-hydroxyacyl-CoA dehydrogenase: HADH; enoyl-CoA hydratase / 3-hydroxyacyl-CoA dehydrogenase / 3,2-trans-enoyl-CoA isomerase: EHHADH.
Step 28: Acetoacetyl-CoA <=> Acetyl-CoA. 2 Acetyl-CoA <=> CoA + Acetoacetyl-CoA (R00238, EC 2.3.1.16, 2.3.1.9). Catalysed by acetyl-CoA C-acetyltransferase: ACAT2, ACAT1; acetyl-CoA acyltransferase 2: ACAA2; acetyl-CoA acyltransferase: HADHB.

## Fatty acid elongation in mitochondria (module M00085, complete in this genome)
Step 1: Acyl-CoA + Acetyl-CoA => 3-Oxoacyl-CoA. Acyl-CoA + Acetyl-CoA <=> CoA + 3-Oxoacyl-CoA (R00391, EC 2.3.1.16). Catalysed by acetyl-CoA acyltransferase 2: ACAA2; acetyl-CoA acyltransferase: HADHB.
Step 2: 3-Oxoacyl-CoA => (3S)-3-Hydroxyacyl-CoA. (3S)-3-Hydroxyacyl-CoA + NAD+ <=> 3-Oxoacyl-CoA + NADH + H+ (R01778, EC 1.1.1.211, 1.1.1.35). Catalysed by 3-hydroxyacyl-CoA dehydrogenase: HADH; enoyl-CoA hydratase / long-chain 3-hydroxyacyl-CoA dehydrogenase: HADHA.
Step 3: (3S)-3-Hydroxyacyl-CoA => trans-2,3-Dehydroacyl-CoA. (3S)-3-Hydroxyacyl-CoA <=> trans-2,3-Dehydroacyl-CoA + H2O (R02685, EC 4.2.1.17). Catalysed by enoyl-CoA hydratase: ECHS1; enoyl-CoA hydratase / long-chain 3-hydroxyacyl-CoA dehydrogenase: HADHA.
Step 4: trans-2,3-Dehydroacyl-CoA => Acyl-CoA. Acyl-CoA + NADP+ <=> trans-2,3-Dehydroacyl-CoA + NADPH + H+ (R07162, EC 1.3.1.38). Catalysed by mitochondrial enoyl-[acyl-carrier protein] reductase / trans-2-enoyl-CoA reductase: MECR.
Step 5: From the substrate of step 1: Butanoyl-CoA + Acetyl-CoA <=> 3-Oxohexanoyl-CoA. Reaction R01177 (ACAT2, ACAT1, ACAA2, HADHB), as in step 24 of module M00087.
Step 6: 3-Oxohexanoyl-CoA <=> (S)-Hydroxyhexanoyl-CoA. Reaction R04748 (HADH, EHHADH, HADHA), as in step 23 of module M00087.
Step 7: (S)-Hydroxyhexanoyl-CoA <=> trans-Hex-2-enoyl-CoA. Reaction R04749 (ECHS1, EHHADH, HADHA), as in step 22 of module M00087.
Step 8: trans-Hex-2-enoyl-CoA <=> Hexanoyl-CoA. trans-Hex-2-enoyl-CoA + NADPH + H+ <=> Hexanoyl-CoA + NADP+ (R06985, EC 1.3.1.38). Catalysed by mitochondrial enoyl-[acyl-carrier protein] reductase / trans-2-enoyl-CoA reductase: MECR.
Step 9: Hexanoyl-CoA + Acetyl-CoA <=> 3-Oxooctanoyl-CoA. Reaction R04747 (ACAA2, HADHB), as in step 20 of module M00087.
Step 10: 3-Oxooctanoyl-CoA <=> (S)-3-Hydroxyoctanoyl-CoA. Reaction R04745 (HADH, EHHADH, HADHA), as in step 19 of module M00087.
Step 11: (S)-3-Hydroxyoctanoyl-CoA <=> trans-Oct-2-enoyl-CoA. Reaction R04746 (ECHS1, EHHADH, HADHA), as in step 18 of module M00087.
Step 12: trans-Oct-2-enoyl-CoA <=> Octanoyl-CoA. Octanoyl-CoA + NADP+ <=> trans-Oct-2-enoyl-CoA + NADPH + H+ (R03776, EC 1.3.1.38). Catalysed by mitochondrial enoyl-[acyl-carrier protein] reductase / trans-2-enoyl-CoA reductase: MECR.
Step 13: Octanoyl-CoA + Acetyl-CoA <=> 3-Oxodecanoyl-CoA. Reaction R03778 (ACAA2, HADHB), as in step 16 of module M00087.
Step 14: 3-Oxodecanoyl-CoA <=> (S)-Hydroxydecanoyl-CoA. Reaction R04743 (HADH, EHHADH, HADHA), as in step 15 of module M00087.
Step 15: (S)-Hydroxydecanoyl-CoA <=> trans-Dec-2-enoyl-CoA. Reaction R04744 (ECHS1, EHHADH, HADHA), as in step 14 of module M00087.
Step 16: trans-Dec-2-enoyl-CoA <=> Decanoyl-CoA. Decanoyl-CoA + NADP+ <=> trans-Dec-2-enoyl-CoA + NADPH + H+ (R04753, EC 1.3.1.38). Catalysed by mitochondrial enoyl-[acyl-carrier protein] reductase / trans-2-enoyl-CoA reductase: MECR.
Step 17: Decanoyl-CoA + Acetyl-CoA <=> 3-Oxododecanoyl-CoA. Reaction R04742 (ACAA2, HADHB), as in step 12 of module M00087.
Step 18: 3-Oxododecanoyl-CoA <=> (S)-3-Hydroxydodecanoyl-CoA. Reaction R04741 (HADH, EHHADH, HADHA), as in step 11 of module M00087.
Step 19: (S)-3-Hydroxydodecanoyl-CoA <=> 2-trans-Dodecenoyl-CoA. Reaction R04170 (ECHS1, EHHADH, HADHA), as in step 10 of module M00087.
Step 20: 2-trans-Dodecenoyl-CoA <=> Lauroyl-CoA. Lauroyl-CoA + NADP+ <=> 2-trans-Dodecenoyl-CoA + NADPH + H+ (R03856, EC 1.3.1.38). Catalysed by mitochondrial enoyl-[acyl-carrier protein] reductase / trans-2-enoyl-CoA reductase: MECR.
Step 21: Lauroyl-CoA + Acetyl-CoA <=> 3-Oxotetradecanoyl-CoA. Reaction R03858 (ACAA2, HADHB), as in step 8 of module M00087.
Step 22: 3-Oxotetradecanoyl-CoA <=> (S)-3-Hydroxytetradecanoyl-CoA. Reaction R04739 (HADH, EHHADH, HADHA), as in step 7 of module M00087.
Step 23: (S)-3-Hydroxytetradecanoyl-CoA <=> trans-Tetradec-2-enoyl-CoA. Reaction R04740 (ECHS1, EHHADH, HADHA), as in step 6 of module M00087.
Step 24: trans-Tetradec-2-enoyl-CoA <=> Tetradecanoyl-CoA. Tetradecanoyl-CoA + NADP+ <=> trans-Tetradec-2-enoyl-CoA + NADPH + H+ (R03989, EC 1.3.1.38). Catalysed by mitochondrial enoyl-[acyl-carrier protein] reductase / trans-2-enoyl-CoA reductase: MECR.
Step 25: Tetradecanoyl-CoA + Acetyl-CoA <=> 3-Oxopalmitoyl-CoA. Reaction R03991 (ACAA2, HADHB), as in step 4 of module M00087.
Step 26: 3-Oxopalmitoyl-CoA <=> (S)-3-Hydroxyhexadecanoyl-CoA. Reaction R04737 (HADH, EHHADH, HADHA), as in step 3 of module M00087.
Step 27: (S)-3-Hydroxyhexadecanoyl-CoA <=> trans-Hexadec-2-enoyl-CoA. Reaction R04738 (ECHS1, EHHADH, HADHA), as in step 2 of module M00087.
Step 28: trans-Hexadec-2-enoyl-CoA <=> Palmitoyl-CoA. Palmitoyl-CoA + NADP+ <=> trans-Hexadec-2-enoyl-CoA + NADPH + H+ (R01278, EC 1.3.1.38). Catalysed by mitochondrial enoyl-[acyl-carrier protein] reductase / trans-2-enoyl-CoA reductase: MECR.

## Cholesterol biosynthesis, FPP => cholesterol (module M00101, complete in this genome)
Step 1: trans,trans-Farnesyl diphosphate <=> Presqualene diphosphate. 2 trans,trans-Farnesyl diphosphate <=> Diphosphate + Presqualene diphosphate (R00702, EC 2.5.1.21). Catalysed by farnesyl-diphosphate farnesyltransferase: 125444834, 125444876.
Step 2: Presqualene diphosphate <=> Squalene. Presqualene diphosphate + NADPH + H+ <=> Diphosphate + Squalene + NADP+ (R02872, EC 2.5.1.21). Catalysed by farnesyl-diphosphate farnesyltransferase: 125444834, 125444876.
Step 3: Squalene <=> (S)-2,3-Epoxysqualene. Squalene + Oxygen + [Reduced NADPH---hemoprotein reductase] <=> (S)-2,3-Epoxysqualene + [Oxidized NADPH---hemoprotein reductase] + H2O (R02874, EC 1.14.14.17). Catalysed by squalene monooxygenase: SQLE (125439014).
Step 4: (S)-2,3-Epoxysqualene <=> Lanosterol (R03199, EC 5.4.99.7). Catalysed by lanosterol synthase: LSS (125434939).
Step 5: Lanosterol <=> 4,4-Dimethyl-5alpha-cholesta-8,14,24-trien-3beta-ol. Lanosterol + 3 [Reduced NADPH---hemoprotein reductase] + 3 Oxygen <=> 4,4-Dimethyl-5alpha-cholesta-8,14,24-trien-3beta-ol + Formate + 3 [Oxidized NADPH---hemoprotein reductase] + 4 H2O (R05640, EC 1.14.14.154). Catalysed by sterol 14alpha-demethylase: 125440827.
Step 6: 4,4-Dimethyl-5alpha-cholesta-8,14,24-trien-3beta-ol <=> 14-Demethyllanosterol. 14-Demethyllanosterol + NADP+ <=> 4,4-Dimethyl-5alpha-cholesta-8,14,24-trien-3beta-ol + NADPH + H+ (R05639, EC 1.3.1.70). Catalysed by Delta14-sterol reductase: TM7SF2 (125442594); Delta14-sterol reductase (lamin-B receptor): LBR (125437412).
Step 7: 14-Demethyllanosterol <=> 4alpha-Methylzymosterol-4-carboxylate. 14-Demethyllanosterol + 6 Ferrocytochrome b5 + 3 Oxygen + 6 H+ <=> 4alpha-Methylzymosterol-4-carboxylate + 6 Ferricytochrome b5 + 4 H2O (R07509, EC 1.14.18.9). Catalysed by methylsterol monooxygenase: MSMO1 (125440122).
Step 8: 4alpha-Methylzymosterol-4-carboxylate <=> 3-Keto-4-methylzymosterol. 4alpha-Methylzymosterol-4-carboxylate + NADP+ <=> 3-Keto-4-methylzymosterol + NADPH + H+ + CO2 (R07494, EC 1.1.1.170). Catalysed by sterol-4alpha-carboxylate 3-dehydrogenase (decarboxylating): NSDHL (125442377).
Step 9: 3-Keto-4-methylzymosterol <=> 4alpha-Methylzymosterol. 3-Keto-4-methylzymosterol + NADPH + H+ <=> 4alpha-Methylzymosterol + NADP+ (R07495, EC 1.1.1.270). Catalysed by 17beta-estradiol 17-dehydrogenase / 3beta-hydroxysteroid 3-dehydrogenase: HSD17B7 (125433115).
Step 10: 4alpha-Methylzymosterol <=> 4alpha-Carboxy-5alpha-cholesta-8,24-dien-3beta-ol. 4alpha-Methylzymosterol + 6 Ferrocytochrome b5 + 3 Oxygen + 6 H+ <=> 4alpha-Carboxy-5alpha-cholesta-8,24-dien-3beta-ol + 6 Ferricytochrome b5 + 4 H2O (R12403, EC 1.14.18.9). Catalysed by methylsterol monooxygenase: MSMO1.
Step 11: 4alpha-Carboxy-5alpha-cholesta-8,24-dien-3beta-ol <=> Zymosterone. 4alpha-Carboxy-5alpha-cholesta-8,24-dien-3beta-ol + NADP+ <=> Zymosterone + NADPH + H+ + CO2 (R12404, EC 1.1.1.170). Catalysed by sterol-4alpha-carboxylate 3-dehydrogenase (decarboxylating): NSDHL.
Step 12: Zymosterone <=> Zymosterol. Zymosterone + NADPH + H+ <=> Zymosterol + NADP+ (R12405, EC 1.1.1.270). Catalysed by 17beta-estradiol 17-dehydrogenase / 3beta-hydroxysteroid 3-dehydrogenase: HSD17B7.
Step 13: Zymosterol <=> 5alpha-Cholest-8-en-3beta-ol. Zymosterol + NADPH + H+ <=> 5alpha-Cholest-8-en-3beta-ol + NADP+ (R07498, EC 1.3.1.72). Catalysed by Delta24-sterol reductase: DHCR24 (125433474).
Step 14: 5alpha-Cholest-8-en-3beta-ol <=> Lathosterol. Lathosterol <=> 5alpha-Cholest-8-en-3beta-ol (R03353, EC 5.3.3.5). Catalysed by cholestenol Delta-isomerase: EBP (125430121).
Step 15: Lathosterol <=> 7-Dehydrocholesterol. Lathosterol + 2 Ferrocytochrome b5 + Oxygen + 2 H+ <=> 7-Dehydrocholesterol + 2 Ferricytochrome b5 + 2 H2O (R07215, EC 1.14.19.20). Catalysed by Delta7-sterol 5-desaturase: SC5D (125442139).
Step 16: 7-Dehydrocholesterol <=> Cholesterol. Cholesterol + NAD+ <=> 7-Dehydrocholesterol + NADH + H+ (R01451, EC 1.3.1.21). Catalysed by 7-dehydrocholesterol reductase: DHCR7 (125426602). Alternatively: Cholesterol + NADP+ <=> 7-Dehydrocholesterol + NADPH + H+ (R01456, EC 1.3.1.21). Catalysed by 7-dehydrocholesterol reductase: DHCR7.

## Pentose phosphate pathway (Pentose phosphate cycle) (module M00004, complete in this genome)
Step 1: beta-D-Glucose 6-phosphate <=> D-Glucono-1,5-lactone 6-phosphate. beta-D-Glucose 6-phosphate + NADP+ <=> D-Glucono-1,5-lactone 6-phosphate + NADPH + H+ (R02736, EC 1.1.1.363, 1.1.1.49). Catalysed by glucose-6-phosphate 1-dehydrogenase: G6PD (125428283); hexose-6-phosphate dehydrogenase: H6PD (125446066). Alternatively: beta-D-Glucose 6-phosphate + NAD+ <=> D-Glucono-1,5-lactone 6-phosphate + NADH + H+ (R10907, EC 1.1.1.363). Catalysed by glucose-6-phosphate 1-dehydrogenase: G6PD.
Step 2: D-Glucono-1,5-lactone 6-phosphate <=> 6-Phospho-D-gluconate. D-Glucono-1,5-lactone 6-phosphate + H2O <=> 6-Phospho-D-gluconate (R02035, EC 3.1.1.31). Catalysed by 6-phosphogluconolactonase: PGLS (125429061); hexose-6-phosphate dehydrogenase: H6PD.
